Aminobenzoate degradation in Mycoplasmoides pneumoniae M29
Subsystem of 1441379.3 (emmamglass/PATHGENN), a genome-scale metabolic model of Mycoplasmoides pneumoniae M29. It holds 3 reactions and 1 gene.
The model file names no subsystems; reactions are grouped by the subsystem or pathway that their identifiers have in BiGG, VMH, KEGG or MetaCyc, so a group may be only a fragment of its pathway.
Identifiers like lagg:B0E33_10030 are KEGG genes, often of other species, which seem to stand in for this genome's matching genes.

1. Acylamide aminohydrolase (rxn03869_c), EC 3.5.1.4
   Benzamide + H2O -> Benzoate + NH3  (cytosol)
   Genes: lagg:B0E33_10030

2. rxn03592 (rxn03592_c), EC 1.14.12.-
   Protocatechuate + NH3 -> O2 + ABEE + 3 H+  (cytosol)

3. rxn03882 (rxn03882_c), EC 6.4.1.-
   Phenylphosphate + H2O + CO2 -> Phosphate + H+ + 4-Hydroxybenzoate  (cytosol)